Terpenoid backbone biosynthesis in Acinetobacter baumannii (strain AB307-0294)
Subsystem of Path2Models BMID000000140684, a genome-scale metabolic model of Acinetobacter baumannii (strain AB307-0294). It holds 19 reactions and 25 genes.
The model assigns no subsystems; reactions are grouped by the KEGG pathway of their KEGG reaction, so a group may be only a fragment of its pathway. Arrows are two-way because the pipeline did not curate directions.

- CoA + acetoacetyl-CoA(4-) <=> 2 acetyl-CoA(4-) in the intracellular. Acetyl-CoA:acetyl-CoA C-acetyltransferase (EC 2.3.1.16, 2.3.1.9), encoded by ABBFA_000609 or ABBFA_000619 or ABBFA_001414 or ABBFA_001764 or ABBFA_002137.
- H(+) + pyruvate + D-glyceraldehyde 3-phosphate <=> CO(2) + 1-deoxy-D-xylulose 5-phosphate(2-) in the intracellular. 1-Deoxy-D-xylulose-5-phosphate pyruvate-lyase (carboxylating) (EC 2.2.1.7), encoded by ABBFA_000405 or MetaCyc_GKC3_407_MONOMER.
- H(+) + NADPH + 1-deoxy-D-xylulose 5-phosphate(2-) <=> 2-C-methyl-D-erythritol 4-phosphate(2-) + NADP(+) in the intracellular. 1-Deoxy-D-xylulose-5-phosphate isomeroreductase (EC 1.1.1.267), encoded by ABBFA_001475 or MetaCyc_GKC3_1480_MONOMER.
- H(+) + diphosphate(3-) + 4-CDP-2-C-methyl-D-erythritol(2-) <=> H(+) + 2-C-methyl-D-erythritol 4-phosphate(2-) + CTP(3-) in the intracellular. CTP: 2-C-Methyl-D-erythritol 4-phosphate cytidylyltransferase (EC 2.7.7.60), encoded by ABBFA_001560 or MetaCyc_GKC3_1565_MONOMER.
- Dimethylallyl diphosphate + H2O + NADP(+) <=> H(+) + NADPH + 1-hydroxy-2-methyl-2-(E)-butenyl 4-diphosphate in the intracellular. dimethyallyl diphosphate:NADP+ oxidoreductase (EC 1.17.1.2), encoded by ABBFA_000341 or MetaCyc_GKC3_343_MONOMER.
- H(+) + 2-C-methyl-D-erythritol 2,4-cyclic diphosphate(2-) + 2 reduced ferredoxin <=> 2 oxidized ferredoxin + H2O + 1-hydroxy-2-methyl-2-(E)-butenyl 4-diphosphate in the intracellular. (E)-4-hydroxy-3-methylbut-2-en-1-yl-diphosphate:oxidized ferredoxin oxidoreductase (hydrating) (EC 1.17.7.1), encoded by ABBFA_003033 or MetaCyc_GKC3_3040_MONOMER.
- Dimethylallyl diphosphate + H2O + NAD(+) <=> H(+) + NADH(2-) + 1-hydroxy-2-methyl-2-(E)-butenyl 4-diphosphate in the intracellular. R08210 (EC 1.17.1.2), encoded by ABBFA_000341.
- H2O + NADP(+) + Isopentenyl diphosphate <=> H(+) + NADPH + 1-hydroxy-2-methyl-2-(E)-butenyl 4-diphosphate in the intracellular. isopentenyl-diphosphate:NAD(P)+ oxidoreductase (EC 1.17.1.2), encoded by ABBFA_000341 or MetaCyc_GKC3_343_MONOMER.
- H2O + NAD(+) + Isopentenyl diphosphate <=> H(+) + NADH(2-) + 1-hydroxy-2-methyl-2-(E)-butenyl 4-diphosphate in the intracellular. isopentenyl-diphosphate:NAD+ oxidoreductase (EC 1.17.1.2), encoded by ABBFA_000341.
- H(+) + (2E,6E)-farnesal + NADPH <=> (2E,6E)-farnesol + NADP(+) in the intracellular. 2-trans,6-trans-farnesol:NADP+ 1-oxidoreductase (EC 1.1.1.216), no gene assigned.
- H(+) + 4-CDP-2-C-methyl-D-erythritol 2-phosphate + ADP <=> 4-CDP-2-C-methyl-D-erythritol(2-) + ATP in the intracellular. ATP:4-(Cytidine 5'-diphospho)-2-C-methyl-D-erythritol 2-phosphotransferase (EC 2.7.1.148), encoded by ABBFA_002778 or MetaCyc_GKC3_2783_MONOMER.
- 4-CDP-2-C-methyl-D-erythritol 2-phosphate <=> 2-C-methyl-D-erythritol 2,4-cyclic diphosphate(2-) + CMP in the intracellular. 2-Phospho-4-(cytidine 5'-diphospho)-2-C-methyl-D-erythritol CMP-lyase (cyclizing) (EC 4.6.1.12), encoded by ABBFA_001464 or MetaCyc_GKC3_1469_MONOMER.
- Dimethylallyl diphosphate <=> Isopentenyl diphosphate in the intracellular. Isopentenyl-diphosphate delta3-delta2-isomerase (EC 5.3.3.2), no gene assigned.
- Dimethylallyl diphosphate + Isopentenyl diphosphate <=> Geranyl diphosphate + diphosphate(3-) in the intracellular. GPPSYN-RXN (EC 2.5.1.1, 2.5.1.10, 2.5.1.29), encoded by ABBFA_000708.
- Geranyl diphosphate + Isopentenyl diphosphate <=> diphosphate(3-) + Farnesyl diphosphate in the intracellular. Geranyl-diphosphate:isopentenyl-diphosphate geranyltrans-transferase (EC 2.5.1.1, 2.5.1.10, 2.5.1.29), encoded by ABBFA_000708 or MetaCyc_GKC3_714_MONOMER.
- Farnesyl diphosphate + 8 Isopentenyl diphosphate <=> 8 diphosphate(3-) + Undecaprenyl diphosphate in the intracellular. (2E,6E)-farnesyl-diphosphate:isopentenyl-diphosphate cistransferase (adding 8 isopentenyl units) (EC 2.5.1.31), encoded by ABBFA_001474 or MetaCyc_GKC3_1479_MONOMER.
- Farnesyl diphosphate + 5 Isopentenyl diphosphate <=> 5 diphosphate(3-) + all-trans-Octaprenyl diphosphate in the intracellular. (2E,6E)-farnesyl-diphosphate:isopentenyl-diphosphate farnesyltranstransferase (adding 5 isopentenyl units) (EC 2.5.1.90), encoded by ABBFA_000736 or MetaCyc_GKC3_742_MONOMER.
- H(+) + Geranylgeranyl diphosphate + 5 Isopentenyl diphosphate <=> 5 diphosphate(3-) + Solanesyl diphosphate in the intracellular. geranylgeranyl-diphosphate:isopentenyl-diphosphate transtransferase (adding 5 isopentenyl units) (EC 2.5.1.85), encoded by MetaCyc_GKC3_742_MONOMER.
- H(+) + Geranyl diphosphate + 7 Isopentenyl diphosphate <=> 7 diphosphate(3-) + Solanesyl diphosphate in the intracellular. geranyl-diphosphate:isopentenyl-diphosphate transtransferase (adding 7 isopentenyl units) (EC 2.5.1.84), encoded by MetaCyc_GKC3_742_MONOMER.